UMP biosynthesis III in an organism or community that the file does not name
Subsystem of Leptolyngbya_sp.O-77 (paromita98/RECONSTRUCTION-OF-GENOME-SCALE-METABOLIC-MODEL), a genome-scale metabolic model of an organism or community that the file does not name. It holds 6 reactions and 6 genes.

1. hydrogen-carbonate:L-glutamine amido-ligase (ADP-forming, carbamate-phosphorylating), EC 6.3.5.5, 2.7.2.9
   H2O + 2 ATP + L-Glutamine + H2CO3 -> Phosphate + 2 H+ + 2 ADP + L-Glutamate + Carbamoylphosphate  (cytosol)
   Genes: NZ_AP017367_1_1742172_1741045 and NZ_AP017367_1_739502_742768

2. Orotidine-5'-phosphate:diphosphate phospho-alpha-D-ribosyl-transferase, EC 2.4.2.10
   PRPP + Orotate -> PPi + H+ + Orotidylic acid  (cytosol)
   Genes: NZ_AP017367_1_5165516_5166082

3. orotidine-5'-phosphate carboxy-lyase (UMP-forming), EC 4.1.1.23
   H+ + Orotidylic acid -> CO2 + UMP  (cytosol)
   Genes: NZ_AP017367_1_4900684_4899980

4. (S)-Dihydroorotate amidohydrolase, EC 3.5.2.3
   H2O + S-Dihydroorotate <-> H+ + N-Carbamoyl-L-aspartate  (cytosol)
   Genes: NZ_AP017367_1_3527195_3525933 or NZ_AP017367_1_4345619_4346887

5. rxn07456, EC 6.3.5.5, 2.7.2.9
   NH3 + 2 ATP + H2CO3 -> Phosphate + 2 H+ + 2 ADP + Carbamoylphosphate  (cytosol)
   Genes: NZ_AP017367_1_1742172_1741045 and NZ_AP017367_1_739502_742768

6. 5-fluorouridine monophosphate:diphosphate phospho-alpha-D-ribosyl-transferase, EC 2.4.2.10
   PRPP + 5-FU -> PPi + 5-Fluorouridine monophosphate  (cytosol)
   Genes: NZ_AP017367_1_5165516_5166082

Genes: NZ_AP017367_1_1742172_1741045, NZ_AP017367_1_739502_742768, NZ_AP017367_1_4900684_4899980, NZ_AP017367_1_5165516_5166082, NZ_AP017367_1_3527195_3525933, NZ_AP017367_1_4345619_4346887